# O-Antigen repeat unit biosynthesis - Lactococcus lactis subsp. cremoris MG1363
KEGG pathway llm00542
Organism: Lactococcus lactis subsp. cremoris MG1363 (Prokaryotes > Bacteria > Bacilli > Lactococcus)
Projected from a reference pathway through KEGG orthologs, so not all of it need apply to this organism.
Class: Metabolism > Glycan biosynthesis and metabolism

O-antigen is a repetitive glycan polymer synthesized as the most variable part in the lipopolysaccharide (LPS) biosynthesis (map00541). Structural diversity of O-antigen repeat units results from genetic diversity as summarized here for completely sequenced Escherichia coli genomes, many of which are for pathogenic strains.

Genes:
llmg_1976: polysaccharide biosynthesis protein [K02851; EC 2.7.8.33, 2.7.8.35]
